Entner-Doudoroff pathway II (non-phosphorylative) in Pseudomonas putida KT2440
Subsystem of RA9 (SystemsBioinformatics/pub-data), a genome-scale metabolic model of Pseudomonas putida KT2440. It holds 3 reactions and 5 genes.

1. glycerate 2-kinase (GKI-RXN), EC 2.7.1.165
   ATP + D-glycerate -> 2-phospho-D-glycerate + ADP + H+  (system)
   Genes: PP_3178 or PP_4300

2. enolase;phosphoglycerate enolase;phosphopyruvate hydratase (2PGADEHYDRAT-RXN), EC 4.2.1.11
   2-phospho-D-glycerate <-> phosphoenolpyruvate + H2O  (system)
   Genes: PP_1612

3. pyruvate kinase (PEPDEPHOS-RXN), EC 2.7.1.40
   ADP + phosphoenolpyruvate + H+ -> ATP + pyruvate  (system)
   Genes: PP_1362 or PP_4301